Brevundimonas-naejangsanensis (paromita98/RECONSTRUCTION-OF-GENOME-SCALE-METABOLIC-MODEL): Reactions with no subsystem
Organism: Brevundimonas naejangsanensis
164 reactions and 64 genes.

- H2O [cytosol] + ATP [cytosol] + L-Glutamate [extracellular space] -> Phosphate [cytosol] + H+ [cytosol] + ADP [cytosol] + L-Glutamate [cytosol]. ATP phosphohydrolase (polar-amino-acid-importing) (EC 3.6.3.21), encoded by NZ_CP032707_1_2830976_2830026.
- L-Glutamate [extracellular space] + H+ [extracellular space] <-> H+ [cytosol] + L-Glutamate [cytosol]. GLUt2, encoded by NZ_CP032707_1_2033806_2035302 or NZ_CP032707_1_243442_242183 or NZ_CP032707_1_2814974_2816185 or NZ_CP032707_1_763846_762740.
- L-Glutamate [extracellular space] + Na+ [extracellular space] <-> L-Glutamate [cytosol] + Na+ [cytosol]. Na+/glutamate symport, encoded by NZ_CP032707_1_2033806_2035302 or NZ_CP032707_1_243442_242183 or NZ_CP032707_1_2814974_2816185 or NZ_CP032707_1_763846_762740.
- 34.9229 H2O + 0.00394668 TPP + 0.00394668 Riboflavin + 0.00729445 Fe2+ + 0.00729445 fe3 + 40.1655 ATP + 0.00394668 NAD + 0.00394668 GSH + 0.00394668 NADP + 0.00394668 CoA + 0.136423 UTP + 0.00394668 FAD + 0.00394668 Pyridoxal phosphate + 0.145888 L-Methionine + 0.00394668 S-Adenosyl-L-methionine + 0.204842 L-Serine + 0.249808 L-Glutamate + 0.249808 L-Glutamine + 0.487625 L-Alanine + 0.203372 GTP + 0.228824 L-Aspartate + 0.581552 Glycine + 0.325749 L-Lysine + 0.00729445 Sulfate + 0.280784 L-Arginine + 0.126318 CTP + 0.0539585 L-Tryptophan + 0.175865 L-Phenylalanine + 0.130899 L-Tyrosine + 0.240815 L-Threonine + 0.0869331 L-Cysteine + 0.00394668 Tetrahydrofolate + 0.00394668 10-Formyltetrahydrofolate + 0.427671 L-Leucine + 0.0246833 dATP + 0.00394668 Putrescine + 0.0899308 L-Histidine + 0.401691 L-Valine + 0.209839 L-Proline + 0.0254861 dGTP + 0.0246833 TTP + 0.275788 L-Isoleucine + 0.0254861 dCTP + 0.00729445 Co2+ + 0.00729445 Cl- + 0.013799 Bactoprenyl diphosphate + 0.00394668 Heme + 0.00729445 Mn2+ + 0.00729445 Zn2+ + 0.00394668 ACP + 0.00729445 Ca2+ + 0.00729445 Cu2+ + 0.00729445 K+ + 0.228824 L-Asparagine + 0.00394668 Spermidine + 0.00729445 Mg + 0.00394668 5-Methyltetrahydrofolate + 0.00394668 Calomide + 0.00394668 Siroheme + 0.0104044 Phosphatidylglycerol dioctadecanoyl + 0.0104044 Stearoylcardiolipin (B. subtilis) + 0.0104044 Diisoheptadecanoylphosphatidylglycerol + 0.0104044 Isoheptadecanoylcardiolipin (B. subtilis) + 0.0104044 Dianteisoheptadecanoylphosphatidylglycerol + 0.0104044 Anteisoheptadecanoylcardiolipin (B. subtilis) + 0.0104044 phosphatidylethanolamine dioctadecanoyl + 0.0104044 Dianteisoheptadecanoylphosphatidylethanolamine + 0.0104044 Diisoheptadecanoylphosphatidylethanolamine + 0.013799 core oligosaccharide lipid A + 0.013799 Peptidoglycan polymer (n subunits) -> 0.731928 PPi + 39.9927 Phosphate + 40 H+ + 40 ADP + 0.00394668 apo-ACP + 0.00394668 Dimethylbenzimidazole + 0.00394668 Cobinamide + 0.013799 Peptidoglycan polymer (n-1 subunits) + Biomass in the cytosol. Bacterial Gram-negative biomass reaction, no gene assigned.
- H2O [cytosol] + ATP [cytosol] + L-Aspartate [extracellular space] -> Phosphate [cytosol] + H+ [cytosol] + ADP [cytosol] + L-Aspartate [cytosol]. ATP phosphohydrolase (polar-amino-acid-importing) (EC 3.6.3.21), encoded by NZ_CP032707_1_2830976_2830026.
- L-Aspartate [extracellular space] + H+ [extracellular space] <-> H+ [cytosol] + L-Aspartate [cytosol]. Aspartate-H+ symport, encoded by NZ_CP032707_1_2814974_2816185 or NZ_CP032707_1_763846_762740.
- H2O [cytosol] + ATP [cytosol] + L-Glutamine [extracellular space] -> Phosphate [cytosol] + H+ [cytosol] + ADP [cytosol] + L-Glutamine [cytosol]. ATP phosphohydrolase (polar-amino-acid-importing) (EC 3.6.3.21, 7.4.2.1), encoded by NZ_CP032707_1_2830976_2830026.
- H2O [cytosol] + ATP [cytosol] + Ornithine [extracellular space] -> Phosphate [cytosol] + H+ [cytosol] + ADP [cytosol] + Ornithine [cytosol]. ornithine transport via ABC system (EC 3.6.3.21), encoded by NZ_CP032707_1_2831012_2830026.
- H2O [cytosol] + ATP [cytosol] + L-Proline [extracellular space] -> Phosphate [cytosol] + H+ [cytosol] + ADP [cytosol] + L-Proline [cytosol]. nonpolar-amino-acid-transporting ATPase (EC 3.6.3.22), encoded by NZ_CP032707_1_2012240_2010657 or NZ_CP032707_1_2830976_2830026.
- L-Proline [extracellular space] + Na+ [extracellular space] <-> L-Proline [cytosol] + Na+ [cytosol]. Na+/Proline-L symporter, encoded by NZ_CP032707_1_1630713_1627360 or NZ_CP032707_1_2470521_2471816 or NZ_CP032707_1_2646178_2648226.
- L-Proline [extracellular space] + H+ [extracellular space] <-> H+ [cytosol] + L-Proline [cytosol]. L-proline transport in via proton symport, encoded by NZ_CP032707_1_1630713_1627360 or NZ_CP032707_1_2470521_2471816 or NZ_CP032707_1_2646178_2648226.
- H+ [extracellular space] + L-Proline [periplasm] <-> H+ [cytosol] + L-Proline [cytosol]. transport of l-proline [extraorganism-cytosol](secondary symport), encoded by NZ_CP032707_1_1630713_1627360 or NZ_CP032707_1_2470521_2471816 or NZ_CP032707_1_2646178_2648226.
- H2O [cytosol] + ATP [cytosol] + L-Valine [extracellular space] -> Phosphate [cytosol] + H+ [cytosol] + ADP [cytosol] + L-Valine [cytosol]. nonpolar-amino-acid-transporting ATPase (EC 3.6.3.22), encoded by NZ_CP032707_1_2830976_2830026.
- H2O [cytosol] + ATP [cytosol] + L-Threonine [extracellular space] -> Phosphate [cytosol] + H+ [cytosol] + ADP [cytosol] + L-Threonine [cytosol]. ATP phosphohydrolase (polar-amino-acid-importing) (EC 3.6.3.21), encoded by NZ_CP032707_1_2830976_2830026.
- H2O [cytosol] + ATP [cytosol] + BET [extracellular space] -> Phosphate [cytosol] + H+ [cytosol] + ADP [cytosol] + BET [cytosol]. Glycine betaine transport via ABC system (EC 3.A.1.12.-), encoded by NZ_CP032707_1_2012240_2010657.
- BET [extracellular space] + H+ [extracellular space] <-> H+ [cytosol] + BET [cytosol]. Glycine betaine transport via proton symport, reversible (EC 2.A.1.6.-), encoded by NZ_CP032707_1_2470521_2471816 or NZ_CP032707_1_2646178_2648226.
- H+ [extracellular space] + BET [periplasm] <-> H+ [cytosol] + BET [cytosol]. transport of betaine [extraorganism-cytosol](secondary symport), encoded by NZ_CP032707_1_2470521_2471816 or NZ_CP032707_1_2646178_2648226.
- L-Malate [extracellular space] + 2 Na+ [extracellular space] <-> L-Malate [cytosol] + 2 Na+ [cytosol]. Na+/malate symporter, encoded by NZ_CP032707_1_763957_762698.
- L-Malate [extracellular space] + 2 H+ [extracellular space] <-> 2 H+ [cytosol] + L-Malate [cytosol]. Maltose permease MAL31 (EC 2.A.56.-.-), encoded by NZ_CP032707_1_763957_762698.
- H+ [extracellular space] + L-Malate [periplasm] <-> H+ [cytosol] + L-Malate [cytosol]. transport of malate [extraorganism-cytosol](secondary symport) TDT family, encoded by NZ_CP032707_1_763957_762698.
- Phosphate [extracellular space] + 2 Na+ [extracellular space] <-> Phosphate [cytosol] + 2 Na+ [cytosol]. phosphate Na+ symporter, encoded by NZ_CP032707_1_243442_242183.
- 3 H+ [extracellular space] + Citrate [extracellular space] <-> 3 H+ [cytosol] + Citrate [cytosol]. Transport of citrate, extracellular (EC 2.A.1.6.-), encoded by NZ_CP032707_1_1632617_1630998.
- H+ [extracellular space] + Citrate [periplasm] <-> H+ [cytosol] + Citrate [cytosol]. transport of citrate [extraorganism-cytosol](secondary symport), encoded by NZ_CP032707_1_1632617_1630998.
- H2O [cytosol] + ATP [cytosol] + L-Methionine [extracellular space] -> Phosphate [cytosol] + H+ [cytosol] + ADP [cytosol] + L-Methionine [cytosol]. nonpolar-amino-acid-transporting ATPase (EC 3.6.3.22), encoded by NZ_CP032707_1_2610630_2611562.
- Phosphate [extracellular space] + 2 H+ [extracellular space] <-> Phosphate [cytosol] + 2 H+ [cytosol]. Inorganic phosphate transporter (EC 2.A.20.-.-), encoded by NZ_CP032707_1_243442_242183.
- H+ [extracellular space] + Pyruvate [extracellular space] <-> H+ [cytosol] + Pyruvate [cytosol]. pyruvate reversible transport via proton symport, encoded by NZ_CP032707_1_1632617_1630998 or NZ_CP032707_1_1819534_1817450.
- H+ [extracellular space] + Glycolate [extracellular space] <-> H+ [cytosol] + Glycolate [cytosol]. glycolate transport via proton symport, reversible, encoded by NZ_CP032707_1_1632617_1630998.
- Na+ [extracellular space] + Glycolate [extracellular space] <-> Glycolate [cytosol] + Na+ [cytosol]. glycolate transport via sodium symport (periplasm), encoded by NZ_CP032707_1_1632617_1630998.
- H+ [extracellular space] + Glycolate [periplasm] <-> H+ [cytosol] + Glycolate [cytosol]. transport of glycolate [extraorganism-cytosol](secondary symport), encoded by NZ_CP032707_1_1632617_1630998.
- H+ [extracellular space] + Acetate [extracellular space] <-> H+ [cytosol] + Acetate [cytosol]. acetate reversible transport via proton symport (EC 2.A.1.13.-), encoded by NZ_CP032707_1_1632617_1630998 or NZ_CP032707_1_2470569_2471861 or NZ_CP032707_1_2492948_2496091 or NZ_CP032707_1_763846_762740.
- Na+ [extracellular space] + Acetate [extracellular space] <-> Acetate [cytosol] + Na+ [cytosol]. Na+/Acetate symport (periplasm), encoded by NZ_CP032707_1_1632617_1630998 or NZ_CP032707_1_2470569_2471861 or NZ_CP032707_1_2492948_2496091 or NZ_CP032707_1_763846_762740.
- Arsenite [cytosol] <-> Arsenite [extracellular space]. arsenite transporter via uniport, no gene assigned.
- H2O [cytosol] + ATP [cytosol] + Fe2+ [extracellular space] -> Phosphate [cytosol] + H+ [cytosol] + Fe2+ [cytosol] + ADP [cytosol]. iron (II) transport via ABC system, encoded by NZ_CP032707_1_1048737_1050530 or NZ_CP032707_1_2367054_2366119 or NZ_CP032707_1_2369746_2368694 or NZ_CP032707_1_2501430_2499004 or NZ_CP032707_1_2754031_2752277 or NZ_CP032707_1_2897107_2895122.
- H+ [extracellular space] + Galactose [extracellular space] <-> H+ [cytosol] + Galactose [cytosol]. D-galactose transport in via proton symport, encoded by NZ_CP032707_1_1663534_1664790.
- H+ [extracellular space] + D-Glucose [extracellular space] -> H+ [cytosol] + D-Glucose [cytosol]. D-glucose transport in via proton symport, encoded by NZ_CP032707_1_1663534_1664790.
- H+ [extracellular space] + Glucuronate [extracellular space] <-> H+ [cytosol] + Glucuronate [cytosol]. D-glucuronate transport via proton symport, reversible (EC 2.A.1.14.-), encoded by NZ_CP032707_1_243442_242183.
- H+ [extracellular space] + Glycine [extracellular space] <-> H+ [cytosol] + Glycine [cytosol]. glycine transport in/out via proton symport (EC 2.A.3.1.-), encoded by NZ_CP032707_1_2470521_2471816 or NZ_CP032707_1_2646178_2648226 or NZ_CP032707_1_612916_612212.
- Na+ [extracellular space] + Glycine [extracellular space] <-> Glycine [cytosol] + Na+ [cytosol]. glycine transport in via sodium symport (periplasm), encoded by NZ_CP032707_1_2470521_2471816 or NZ_CP032707_1_2646178_2648226 or NZ_CP032707_1_612916_612212.
- H+ [cytosol] + K+ [extracellular space] <-> H+ [extracellular space] + K+ [cytosol]. potassium irreversible transport via proton symporter (EC 2.A.37.-.-), encoded by NZ_CP032707_1_1059708_1057849 or NZ_CP032707_1_1329288_1332206 or NZ_CP032707_1_243442_242183 or NZ_CP032707_1_2646178_2648226 or NZ_CP032707_1_2673170_2671584 or NZ_CP032707_1_522852_521254 or NZ_CP032707_1_600325_599303.
- H+ [extracellular space] + D-Mannose [extracellular space] <-> H+ [cytosol] + D-Mannose [cytosol]. D-mannose transport in via proton symport, encoded by NZ_CP032707_1_1663582_1664799.
- H2O [cytosol] + ATP [cytosol] + Na+ [cytosol] -> Phosphate [cytosol] + H+ [cytosol] + ADP [cytosol] + Na+ [extracellular space]. Na(+)-transporting ATPase (EC 3.6.3.7, 7.2.2.1, 7.2.2.3), encoded by NZ_CP032707_1_1487806_1485332 or NZ_CP032707_1_150273_148747 or NZ_CP032707_1_2790077_2788107 or NZ_CP032707_1_2797870_2795789 or NZ_CP032707_1_818472_817066 or NZ_CP032707_1_821048_819519.
- H2O [cytosol] + ATP [cytosol] + PPi [extracellular space] -> PPi [cytosol] + Phosphate [cytosol] + H+ [cytosol] + ADP [cytosol]. diphosphate transport in via ABC system, encoded by NZ_CP032707_1_2797909_2795789.
- Phosphoenolpyruvate [cytosol] + Salicin [extracellular space] -> Pyruvate [cytosol] + Salicin-6P [cytosol]. salicin transport via PEP:Pyr PTS, encoded by NZ_CP032707_1_176877_178931.
- 2 H+ [extracellular space] + Sulfate [extracellular space] <-> 2 H+ [cytosol] + Sulfate [cytosol]. sulfate transport in via proton symport (EC 2.A.53.-.-), encoded by NZ_CP032707_1_2492936_2496055 or NZ_CP032707_1_592987_595896.
- 2 Na+ [extracellular space] + Sulfate [extracellular space] <-> Sulfate [cytosol] + 2 Na+ [cytosol]. sulfate transport via sodium symport, encoded by NZ_CP032707_1_2492936_2496055 or NZ_CP032707_1_592987_595896.
- H+ [extracellular space] + D-Galacturonate [extracellular space] <-> H+ [cytosol] + D-Galacturonate [cytosol]. D-galacturonate transport via proton symport, reversible (EC 2.A.1.14.-), encoded by NZ_CP032707_1_243442_242183.
- H+ [extracellular space] + Xanthosine [extracellular space] <-> H+ [cytosol] + Xanthosine [cytosol]. Xanthosine transport via proton symport, encoded by NZ_CP032707_1_1858133_1856478.
- H2O [cytosol] + ATP [cytosol] + L-Alanine [extracellular space] -> Phosphate [cytosol] + H+ [cytosol] + ADP [cytosol] + L-Alanine [cytosol]. L-alanine transport via ABC system (periplasm) (EC 3.6.3.22), encoded by NZ_CP032707_1_2012240_2010657 or NZ_CP032707_1_2830976_2830026.
- H2O [cytosol] + ATP [cytosol] + L-Asparagine [extracellular space] -> Phosphate [cytosol] + H+ [cytosol] + ADP [cytosol] + L-Asparagine [cytosol]. L-asparagine transport via ABC system (periplasm) (EC 3.6.3.21), encoded by NZ_CP032707_1_2830976_2830026.
- H+ [extracellular space] + Choline [extracellular space] <-> H+ [cytosol] + Choline [cytosol]. choline transport via proton symport (periplasm), encoded by NZ_CP032707_1_2646349_2648268.
- H+ [extracellular space] + Choline [periplasm] <-> H+ [cytosol] + Choline [cytosol]. transport of choline [extraorganism-cytosol](secondary symport), encoded by NZ_CP032707_1_2646349_2648268.
- H+ [cytosol] + 2 Cl- [extracellular space] <-> 2 Cl- [cytosol] + H+ [extracellular space]. Chloride/proton antiport, encoded by NZ_CP032707_1_2492936_2496055 or NZ_CP032707_1_592966_595905.
- H+ [extracellular space] + Deoxyguanosine [extracellular space] <-> H+ [cytosol] + Deoxyguanosine [cytosol]. deoxyguanosine transport in via proton symport (periplasm), encoded by NZ_CP032707_1_1858133_1856478.
- H+ [extracellular space] + D-Lactate [extracellular space] <-> H+ [cytosol] + D-Lactate [cytosol]. D-lactate transport via proton symport (periplasm), encoded by NZ_CP032707_1_1632617_1630998.
- H+ [extracellular space] + D-Lactate [periplasm] <-> H+ [cytosol] + D-Lactate [cytosol]. transport of d-lactate [extraorganism-cytosol](secondary symport), encoded by NZ_CP032707_1_1632617_1630998.
- H2O [cytosol] + ATP [cytosol] + Hg2+ [cytosol] -> Phosphate [cytosol] + H+ [cytosol] + ADP [cytosol] + Hg2+ [extracellular space]. Mercury (Hg+2) ABC transporter (periplasm), encoded by NZ_CP032707_1_2501226_2498998.
- H2O [cytosol] + ATP [cytosol] + K+ [extracellular space] -> Phosphate [cytosol] + H+ [cytosol] + ADP [cytosol] + K+ [cytosol]. K(+)-importing ATPase (EC 3.6.3.10, 3.6.3.12, 7.2.2.d), encoded by NZ_CP032707_1_1487806_1485332.
- H2O [cytosol] + ATP [cytosol] + Mg [extracellular space] -> Phosphate [cytosol] + H+ [cytosol] + ADP [cytosol] + Mg [cytosol]. Mg2+-importing ATPase (EC 3.6.3.2, 7.2.2.m), encoded by NZ_CP032707_1_1487806_1485332.
- H+ [extracellular space] + TRHL [extracellular space] <-> H+ [cytosol] + TRHL [cytosol]. trehalose transport in via proton symporter, encoded by NZ_CP032707_1_1663582_1664799.
- H+ [extracellular space] + Thiamin [extracellular space] <-> H+ [cytosol] + Thiamin [cytosol]. Thiamine transporter, encoded by NZ_CP032707_1_2492936_2496055.
- H+ [extracellular space] + Maltose [extracellular space] <-> H+ [cytosol] + Maltose [cytosol]. maltose transport in via proton symport, encoded by NZ_CP032707_1_1653545_1652040.
- H+ [extracellular space] + D-Fructose [extracellular space] <-> H+ [cytosol] + D-Fructose [cytosol]. D-fructose transport in via proton symport, encoded by NZ_CP032707_1_1663582_1664799.
- H+ [extracellular space] + L-Cysteine [extracellular space] <-> H+ [cytosol] + L-Cysteine [cytosol]. L-cysteine reversible transport via proton symport, encoded by NZ_CP032707_1_243442_242183 or NZ_CP032707_1_2492948_2496085.
- H2O [cytosol] + ATP [cytosol] + Pb [cytosol] -> Phosphate [cytosol] + H+ [cytosol] + ADP [cytosol] + Pb [extracellular space]. Lead (Pb+2) ABC transporter, encoded by NZ_CP032707_1_2501430_2499004.
- H2O [cytosol] + ATP [cytosol] + K+ [extracellular space] -> Phosphate [cytosol] + ADP [cytosol] + H+ [extracellular space] + K+ [cytosol]. H+/K+ gastric/non-gastric P-ATPase and ABC ATPase, encoded by NZ_CP032707_1_1487806_1485332.
- H2O [cytosol] + ATP [cytosol] + Na+ [cytosol] + K+ [extracellular space] -> Phosphate [cytosol] + H+ [cytosol] + ADP [cytosol] + Na+ [extracellular space] + K+ [cytosol]. Na+/K+-exchanging ATPase, encoded by NZ_CP032707_1_1487806_1485332.
- Na+ [extracellular space] + K+ [cytosol] <-> Na+ [cytosol] + K+ [extracellular space]. potassium sodium antiporter, encoded by NZ_CP032707_1_1059708_1057849 or NZ_CP032707_1_1329288_1332206 or NZ_CP032707_1_243442_242183 or NZ_CP032707_1_2646178_2648226 or NZ_CP032707_1_2673170_2671584 or NZ_CP032707_1_522852_521254 or NZ_CP032707_1_600325_599303.
- CoA [extracellular space] <-> CoA [cytosol]. CoA transporter, encoded by NZ_CP032707_1_585486_587111.
- H2O [cytosol] + ATP [cytosol] + L-Serine [extracellular space] -> Phosphate [cytosol] + H+ [cytosol] + ADP [cytosol] + L-Serine [cytosol]. ATP phosphohydrolase (polar-amino-acid-importing) (EC 3.6.3.21), encoded by NZ_CP032707_1_2830976_2830026.
- PPi [cytosol] + 3 H+ [cytosol] -> 3 H+ [extracellular space] + PPi [extracellular space]. phosphate ABC transporter permease protein, encoded by NZ_CP032707_1_2797909_2795789.
- H+ [extracellular space] + Nicotinamide [extracellular space] <-> H+ [cytosol] + Nicotinamide [cytosol]. rxn11334, encoded by NZ_CP032707_1_1891188_1892603.
- H+ [extracellular space] + L-Lactate [periplasm] <-> H+ [cytosol] + L-Lactate [cytosol]. transport of lactate [extraorganism-cytosol](secondary symport), encoded by NZ_CP032707_1_1632617_1630998.
- H+ [extracellular space] + L-Lactate [extracellular space] <-> H+ [cytosol] + L-Lactate [cytosol]. L-lactate reversible transport via proton symport, encoded by NZ_CP032707_1_1632617_1630998.
- L-Lactate [cytosol] + H+ [extracellular space] -> H+ [cytosol] + L-Lactate [extracellular space]. L-lactate transport out via proton antiport, encoded by NZ_CP032707_1_1632617_1630998.
- H+ [extracellular space] + Fumarate [periplasm] <-> H+ [cytosol] + Fumarate [cytosol]. transport of fumarate [extraorganism-cytosol](secondary symport), encoded by NZ_CP032707_1_763846_762740.
- 2 H+ [extracellular space] + Fumarate [extracellular space] <-> 2 H+ [cytosol] + Fumarate [cytosol]. Transport of dicarboxylates, extracellular (EC 2.A.56.-.-), encoded by NZ_CP032707_1_763846_762740.
- Fumarate [cytosol] + H+ [extracellular space] -> H+ [cytosol] + Fumarate [extracellular space]. FUMt3, encoded by NZ_CP032707_1_763846_762740.
- H+ [extracellular space] + Benzoate [extracellular space] <-> H+ [cytosol] + Benzoate [cytosol]. transport of benzoate [periplasm-cytosol](secondary symport) irreversible, encoded by NZ_CP032707_1_1224473_1223430 or NZ_CP032707_1_763846_762740.
- GLUM [cytosol] + H+ [extracellular space] -> H+ [cytosol] + GLUM [extracellular space]. D-Glucosamine transport via proton antiport, encoded by NZ_CP032707_1_1663582_1664799.
- H+ [extracellular space] + Salicin [extracellular space] <-> H+ [cytosol] + Salicin [cytosol]. Salicin transport via proton symport, encoded by NZ_CP032707_1_176877_178931.
- H+ [extracellular space] + Taurine [extracellular space] <-> H+ [cytosol] + Taurine [cytosol]. Taurine transport via proton symport, encoded by NZ_CP032707_1_2470521_2471816.
- 2 H+ [extracellular space] + Itaconate [extracellular space] <-> 2 H+ [cytosol] + Itaconate [cytosol]. Itaconate transport via proton symport, encoded by NZ_CP032707_1_763957_762698.
- H+ [extracellular space] + D-Arabinose [extracellular space] <-> H+ [cytosol] + D-Arabinose [cytosol]. D-Arabinose transport via proton symport, encoded by NZ_CP032707_1_2355465_2356748.
- 2 H+ [extracellular space] + Agmatine [cytosol] -> 2 H+ [cytosol] + Agmatine [extracellular space]. Agmatine transport via proton antiport, encoded by NZ_CP032707_1_1584605_1585681.
- NADP [cytosol] <-> NADP [extracellular space]. NADP transporter, encoded by NZ_CP032707_1_1891188_1892603.
- H+ [cytosol] + NADH [cytosol] + 2 Na+ [cytosol] + Ubiquinone-8 [cytosol] -> NAD [cytosol] + 2 Na+ [extracellular space] + Ubiquinol-8 [cytosol]. NADH-Ubiquinone Oxidoreductase (Na+ translocating), encoded by NZ_CP032707_1_1329288_1332206 or NZ_CP032707_1_1663534_1664790 or NZ_CP032707_1_243442_242183 or NZ_CP032707_1_2470521_2471816 or NZ_CP032707_1_2492936_2496055 or NZ_CP032707_1_2646349_2648268 or NZ_CP032707_1_2673170_2671584 or NZ_CP032707_1_592987_595896 or NZ_CP032707_1_600325_599303 or NZ_CP032707_1_763846_762740.
- GTP [cytosol] + H+ [extracellular space] -> H+ [cytosol] + GTP [extracellular space]. TRANS-RXNAVI-26716.ce, encoded by NZ_CP032707_1_243442_242183.
- H+ [cytosol] + Deoxycholate [cytosol] <-> H+ [extracellular space] + Deoxycholate [extracellular space]. Deoxycholate transporter, encoded by NZ_CP032707_1_2355465_2356748 or NZ_CP032707_1_2492936_2496055 or NZ_CP032707_1_592984_595905.
- H2O [extracellular space] <-> H2O [cytosol]. H2Ot5, no gene assigned.
- NH3 [extracellular space] <-> NH3 [cytosol]. Ammonia transport via diffusion, no gene assigned.
- CO2 [extracellular space] <-> CO2 [cytosol]. CO2 transporter via diffusion, no gene assigned.
- O2 [extracellular space] <-> O2 [cytosol]. O2 transport via diffusion, no gene assigned.
- H+ [extracellular space] + 5-Methylthio-D-ribose [extracellular space] <-> H+ [cytosol] + 5-Methylthio-D-ribose [cytosol]. 5-Methylthio-D-ribose transport in/out via proton symport, no gene assigned.
- H+ [extracellular space] + Propionate [extracellular space] <-> H+ [cytosol] + Propionate [cytosol]. propionate transp or t in via proton symp or t (EC 2.A.20.-.-), no gene assigned.
- Urea [extracellular space] <-> Urea [cytosol]. Urea transport via facilitate diffusion, no gene assigned.
- (R)-1,2-Propanediol [cytosol] <-> (R)-1,2-Propanediol [extracellular space]. (R)-Propane-1,2-diol transport via diffusion (extracellular to periplasm), no gene assigned.
- 1,2-Propanediol [cytosol] <-> 1,2-Propanediol [extracellular space]. (S)-Propane-1,2-diol transport via diffusion (extracellular to periplasm), no gene assigned.
- Acetaldehyde [cytosol] <-> Acetaldehyde [extracellular space]. acetaldehyde transport via diffusion (extracellular to periplasm), no gene assigned.
- HCN [cytosol] <-> HCN [extracellular space]. Cyanide transport via diffusion (extracellular to periplasm), no gene assigned.
- DMSO [cytosol] <-> DMSO [extracellular space]. Dimethyl sulfoxide transport via diffusion (extracellular to periplasm), no gene assigned.
- Methyl sulfide [cytosol] <-> Methyl sulfide [extracellular space]. Dimethyl sulfide transport via diffusion (extracellular to periplasm), no gene assigned.
- Ethanol [cytosol] <-> Ethanol [extracellular space]. ethanol transport via diffusion (extracellular to periplasm), no gene assigned.
- Formaldehyde [cytosol] <-> Formaldehyde [extracellular space]. formaldehyde transport via diffusion (extracellular to periplasm), no gene assigned.
- D-Glyceraldehyde [cytosol] <-> D-Glyceraldehyde [extracellular space]. Glyceraldehyde transport via diffusion (extracellular to periplasm), no gene assigned.
- H2O2 [cytosol] <-> H2O2 [extracellular space]. hydrogen peroxide transport via diffusion (external), no gene assigned.
- H+ [cytosol] + H2S [cytosol] <-> H+ [extracellular space] + H2S [extracellular space]. h2s transport (periplasm), no gene assigned.
- H2 [cytosol] <-> H2 [extracellular space]. hydrogen transport via diffusion (extracellular to periplasm), no gene assigned.
- indol [cytosol] <-> indol [extracellular space]. Indole transport via diffusion (extracellular to periplasm), no gene assigned.
- Molybdate [cytosol] <-> Molybdate [extracellular space]. molybdate transport via diffusion (extracellular to periplasm), no gene assigned.
- Nitrous oxide [cytosol] <-> Nitrous oxide [extracellular space]. nitrious oxide transport via diffusion (extracellular to periplasm), no gene assigned.
- NO [cytosol] <-> NO [extracellular space]. nitric oxide transport via diffusion (extracellular to periplasm), no gene assigned.
- Propanal [cytosol] <-> Propanal [extracellular space]. propanal transport via diffusion (extracellular to periplasm), no gene assigned.
- (CH3)3NO [cytosol] <-> (CH3)3NO [extracellular space]. Trimethylamine N-oxide transport via diffusion (extracellular to periplasm), no gene assigned.
- MTTL [extracellular space] <-> MTTL [cytosol]. Methanethiol Transport, no gene assigned.
- Methane [extracellular space] <-> Methane [cytosol]. Methane Transport, no gene assigned.
- H+ [extracellular space] + CO [cytosol] <-> H+ [cytosol] + CO [extracellular space]. CO transporter via diffusion, no gene assigned.
- Methanol [extracellular space] <-> Methanol [cytosol]. Methanol diffusion, no gene assigned.
- N2 [extracellular space] <-> N2 [cytosol]. Nitrogen exchange, diffusion, no gene assigned.
- hn [extracellular space] <-> hn [cytosol]. Ex16, no gene assigned.
- n-Butanol [cytosol] <-> n-Butanol [extracellular space]. TrnRxn_cpd03662, no gene assigned.
- Acetone [cytosol] <-> Acetone [extracellular space]. Acetone diffusion, no gene assigned.
- 1,3-Propanediol [cytosol] <-> 1,3-Propanediol [extracellular space]. rxn90023_c0, no gene assigned.
- H+ [extracellular space] + Butyrate [extracellular space] <-> H+ [cytosol] + Butyrate [cytosol]. Butyrate transport via proton symport, reversible, no gene assigned.
- H+ [cytosol] + 3-(1H-indol-3-yl)propanoate [cytosol] <-> H+ [extracellular space] + 3-(1H-indol-3-yl)propanoate [extracellular space]. Indole-3-Propionate transport, no gene assigned.
- H+ [extracellular space] + Phenylpropanoate [extracellular space] <-> H+ [cytosol] + Phenylpropanoate [cytosol]. 3-phenylpropionate transport via proton symport, reversible (periplasm), no gene assigned.
- H+ [cytosol] + Phloretate [cytosol] <-> H+ [extracellular space] + Phloretate [extracellular space]. Phloretate-transport, no gene assigned.
- H2O [cytosol] + ATP [cytosol] + Heme [extracellular space] -> Phosphate [cytosol] + H+ [cytosol] + ADP [cytosol] + Heme [cytosol]. Heme transport via ABC system, encoded by NZ_CP032707_1_2754031_2752277.
- H2O [cytosol] + ATP [cytosol] + Heme [cytosol] -> Phosphate [cytosol] + H+ [cytosol] + ADP [cytosol] + Heme [extracellular space]. heme-transporting ATPase (EC 3.6.3.41), encoded by NZ_CP032707_1_2754031_2752277.
- H2O [cytosol] + ATP [cytosol] + Zn2+ [extracellular space] -> Phosphate [cytosol] + H+ [cytosol] + ADP [cytosol] + Zn2+ [cytosol]. zinc transport via ABC system (EC 3.A.1.15.-, 7.2.2.s), encoded by NZ_CP032707_1_2489373_2487094 or NZ_CP032707_1_2501226_2498998 or NZ_CP032707_1_554630_552828.
- H2O [cytosol] + ATP [cytosol] + Zn2+ [cytosol] -> Phosphate [cytosol] + H+ [cytosol] + ADP [cytosol] + Zn2+ [extracellular space]. Zn2+-exporting ATPase (EC 3.6.3.5, 7.2.2.j), encoded by NZ_CP032707_1_2489373_2487094 or NZ_CP032707_1_2501226_2498998 or NZ_CP032707_1_554630_552828.
- Zn2+ [cytosol] + 2 H+ [extracellular space] <-> 2 H+ [cytosol] + Zn2+ [extracellular space]. zinc (Zn+2) transport out via proton antiport (periplasm), encoded by NZ_CP032707_1_2492936_2496055 or NZ_CP032707_1_592984_595905.
- H2O [cytosol] + ATP [cytosol] + L-Lysine [extracellular space] -> Phosphate [cytosol] + H+ [cytosol] + ADP [cytosol] + L-Lysine [cytosol]. ATP phosphohydrolase (polar-amino-acid-importing) (EC 3.6.3.21), encoded by NZ_CP032707_1_2830976_2830026.
- L-Lysine [cytosol] + H+ [extracellular space] -> H+ [cytosol] + L-Lysine [extracellular space]. L-lysine transport out via proton antiport reversible, encoded by NZ_CP032707_1_2355465_2356748.
- L-Lysine [extracellular space] + H+ [extracellular space] <-> H+ [cytosol] + L-Lysine [cytosol]. Lysine transporter, encoded by NZ_CP032707_1_2355465_2356748.
- H2O [cytosol] + ATP [cytosol] + L-Arginine [extracellular space] -> Phosphate [cytosol] + H+ [cytosol] + ADP [cytosol] + L-Arginine [cytosol]. ATP phosphohydrolase (polar-amino-acid-importing) (EC 3.6.3.21, 3.A.1.3.-), encoded by NZ_CP032707_1_2830976_2830026.
- L-Arginine [extracellular space] + H+ [extracellular space] <-> H+ [cytosol] + L-Arginine [cytosol]. Arginine symporter, encoded by NZ_CP032707_1_1584605_1585681 or NZ_CP032707_1_2355465_2356748.
- L-Arginine [cytosol] + H+ [extracellular space] -> H+ [cytosol] + L-Arginine [extracellular space]. L-arginine transport out via proton antiport (cytoplasm to periplasm), encoded by NZ_CP032707_1_1584605_1585681 or NZ_CP032707_1_2355465_2356748.
- H2O [cytosol] + ATP [cytosol] + L-Histidine [extracellular space] -> Phosphate [cytosol] + H+ [cytosol] + ADP [cytosol] + L-Histidine [cytosol]. ATP phosphohydrolase (polar-amino-acid-importing) (EC 3.6.3.21), encoded by NZ_CP032707_1_2830976_2830026.
- L-Histidine [extracellular space] + H+ [extracellular space] <-> H+ [cytosol] + L-Histidine [cytosol]. HISt2, encoded by NZ_CP032707_1_2355465_2356748.
- L-Histidine [cytosol] + H+ [extracellular space] -> H+ [cytosol] + L-Histidine [extracellular space]. L-histidine transport in via proton antiport (vacuolar), encoded by NZ_CP032707_1_2355465_2356748.
- H2O [cytosol] + ATP [cytosol] + Co2+ [extracellular space] -> Phosphate [cytosol] + H+ [cytosol] + ADP [cytosol] + Co2+ [cytosol]. Cobalt-ABC transport, encoded by NZ_CP032707_1_2489373_2487094 or NZ_CP032707_1_2501226_2498998 or NZ_CP032707_1_2753932_2752175.
- H2O [cytosol] + ATP [cytosol] + Co2+ [cytosol] -> Phosphate [cytosol] + H+ [cytosol] + ADP [cytosol] + Co2+ [extracellular space]. Cobalt (Co+2) ABC transporter (periplasm), encoded by NZ_CP032707_1_2489373_2487094 or NZ_CP032707_1_2501226_2498998 or NZ_CP032707_1_2753932_2752175.
- Co2+ [cytosol] + 2 H+ [extracellular space] <-> 2 H+ [cytosol] + Co2+ [extracellular space]. cobalt (Co+2) transport out via proton antiport (periplasm), encoded by NZ_CP032707_1_2492930_2496028 or NZ_CP032707_1_592984_595905.
- H2O [cytosol] + ATP [cytosol] + Ni2+ [extracellular space] -> Phosphate [cytosol] + H+ [cytosol] + ADP [cytosol] + Ni2+ [cytosol]. nickel transport via ABC system (EC 3.6.3.24, 7.2.2.i), encoded by NZ_CP032707_1_1487980_1485338 or NZ_CP032707_1_2501226_2498998 or NZ_CP032707_1_2753932_2752175.
- H2O [cytosol] + ATP [cytosol] + Ni2+ [cytosol] -> Phosphate [cytosol] + H+ [cytosol] + ADP [cytosol] + Ni2+ [extracellular space]. Nickle (Ni+2) ABC transporter (periplasm), encoded by NZ_CP032707_1_1487980_1485338 or NZ_CP032707_1_2501226_2498998 or NZ_CP032707_1_2753932_2752175.
- Ni2+ [cytosol] + 2 H+ [extracellular space] <-> 2 H+ [cytosol] + Ni2+ [extracellular space]. nickle (Ni+2) transport out via proton antiport (periplasm), encoded by NZ_CP032707_1_2492930_2496028 or NZ_CP032707_1_2517931_2516528 or NZ_CP032707_1_592984_595905.
- H+ [extracellular space] + L-Arabinose [extracellular space] <-> H+ [cytosol] + L-Arabinose [cytosol]. L-arabinose transport via proton symport, encoded by NZ_CP032707_1_2355465_2356748.
- L-Arabinose [cytosol] + H+ [extracellular space] -> H+ [cytosol] + L-Arabinose [extracellular space]. L-arabinose transport via proton antiport (periplasm), encoded by NZ_CP032707_1_2355465_2356748.
- H2O [cytosol] + ATP [cytosol] + Ca2+ [cytosol] -> Phosphate [cytosol] + H+ [cytosol] + ADP [cytosol] + Ca2+ [extracellular space]. calcium efflux  via ABC system (EC 3.6.3.-, 3.6.3.8, 7.2.2.h), encoded by NZ_CP032707_1_1487806_1485332 or NZ_CP032707_1_2501226_2498998 or NZ_CP032707_1_2790077_2788107 or NZ_CP032707_1_321799_319793.
- H2O [cytosol] + ATP [cytosol] + Ca2+ [extracellular space] -> Phosphate [cytosol] + H+ [cytosol] + ADP [cytosol] + Ca2+ [cytosol]. calcium transport via ABC system (EC 3.6.3.-), encoded by NZ_CP032707_1_1487806_1485332 or NZ_CP032707_1_2501226_2498998 or NZ_CP032707_1_2790077_2788107 or NZ_CP032707_1_321799_319793.
- H2O [cytosol] + ATP [cytosol] + Cd2+ [cytosol] -> Phosphate [cytosol] + H+ [cytosol] + ADP [cytosol] + Cd2+ [extracellular space]. Cadmium-translocating P-type ATPase (EC 3.6.3.3, 3.6.3.46, 3.A.3.-.-), encoded by NZ_CP032707_1_2489373_2487094 or NZ_CP032707_1_2501430_2499004.
- H+ [extracellular space] + Cd2+ [cytosol] <-> H+ [cytosol] + Cd2+ [extracellular space]. cadmium (Cd+2) transport out via proton antiport (periplasm), encoded by NZ_CP032707_1_2492930_2496028 or NZ_CP032707_1_592984_595905.
- H2O [cytosol] + ATP [cytosol] + Cd2+ [extracellular space] -> Phosphate [cytosol] + H+ [cytosol] + ADP [cytosol] + Cd2+ [cytosol]. cadmium transport in via ABC system, encoded by NZ_CP032707_1_2489373_2487094 or NZ_CP032707_1_2501430_2499004.
- H+ [extracellular space] + chromate [cytosol] -> H+ [cytosol] + chromate [extracellular space]. chromate transport out via proton antiport (EC 2.A.51.-.-), encoded by NZ_CP032707_1_61074_62192.
- H+ [extracellular space] + chromate [extracellular space] <-> H+ [cytosol] + chromate [cytosol]. chromate transport in/out via proton symport, encoded by NZ_CP032707_1_61074_62192.
- H2O [cytosol] + ATP [cytosol] + Cu2+ [cytosol] -> Phosphate [cytosol] + H+ [cytosol] + ADP [cytosol] + Cu2+ [extracellular space]. Copper-transporting ATPase (EC 3.6.3.-, 3.6.3.4, 3.A.3.-.-), encoded by NZ_CP032707_1_1718529_1720898 or NZ_CP032707_1_2489064_2487079 or NZ_CP032707_1_2501451_2499004.
- H+ [extracellular space] + Cu2+ [cytosol] <-> H+ [cytosol] + Cu2+ [extracellular space]. copper transport out via proton antiport, encoded by NZ_CP032707_1_2492936_2496055 or NZ_CP032707_1_592984_595905.
- H2O [cytosol] + ATP [cytosol] + Cu2+ [extracellular space] -> Phosphate [cytosol] + H+ [cytosol] + ADP [cytosol] + Cu2+ [cytosol]. Copper transport via ABC system, encoded by NZ_CP032707_1_1718529_1720898 or NZ_CP032707_1_2489064_2487079 or NZ_CP032707_1_2501451_2499004.
- H+ [extracellular space] + Formate [extracellular space] <-> H+ [cytosol] + Formate [cytosol]. formate transport in via proton symport, encoded by NZ_CP032707_1_2892236_2890179.
- Formate [cytosol] + H+ [extracellular space] -> H+ [cytosol] + Formate [extracellular space]. formate transport out via proton antiport, encoded by NZ_CP032707_1_2892236_2890179.
- Formate [cytosol] + H+ [extracellular space] + Oxalate [extracellular space] <-> H+ [cytosol] + Oxalate [cytosol] + Formate [extracellular space]. oxalate formate antiporter, encoded by NZ_CP032707_1_2892236_2890179.
- 2 H+ [extracellular space] + Succinate [extracellular space] <-> 2 H+ [cytosol] + Succinate [cytosol]. Transport of succinate, extracellular (EC 2.A.56.-.-), encoded by NZ_CP032707_1_763846_762740.
- Succinate [cytosol] + H+ [extracellular space] -> H+ [cytosol] + Succinate [extracellular space]. succinate transport out via proton antiport (periplasm), encoded by NZ_CP032707_1_763846_762740.
- H2O [cytosol] + ATP [cytosol] + Succinate [extracellular space] -> Phosphate [cytosol] + H+ [cytosol] + ADP [cytosol] + Succinate [cytosol]. Succinate transport via ABC system, encoded by NZ_CP032707_1_1048737_1050530.